Vitamin B6 metabolism in Salmonella enterica subsp enterica serovar Newport str CVM N18486
Subsystem of AGORA2 Salmonella enterica subsp enterica serovar Newport str CVM N18486, a genome-scale metabolic model of Salmonella enterica subsp enterica serovar Newport str CVM N18486, version 2.01. It holds 15 reactions and 20 genes.

1. Erythrose 4-phosphate dehydrogenase, EC 1.2.1.72
   D-Erythrose 4-phosphate + Water + Nicotinamide adenine dinucleotide <=> 4-Phospho-D-erythronate + 2 proton + Nicotinamide adenine dinucleotide - reduced  (cytosol)
   Genes: SEEN486_RS15790 or (SEEN486_RS01615 or WP_000218338.1)
   MetaNetX MNXR1822

2. Erythronate 4-phosphate (4per) dehydrogenase, EC 1.1.1.290
   4-Phospho-D-erythronate + Nicotinamide adenine dinucleotide <=> proton + Nicotinamide adenine dinucleotide - reduced + 2-Oxo-3-hydroxy-4-phosphobutanoate  (cytosol)
   Genes: 858306.3.3343_3.peg
   MetaNetX MNXR4160

3. O-Phospho-4-hydroxy-L-threonine:2-oxoglutarate aminotransferase, EC 2.6.1.52
   L-glutamate + 2-Oxo-3-hydroxy-4-phosphobutanoate <=> 2-Oxoglutarate + O-Phospho-4-hydroxy-L-threonine  (cytosol)
   Genes: 858306.3.4580.peg
   MetaNetX MNXR32039

4. 4-Hydroxy-L-threonine synthase, EC 4.2.3.1
   Water + O-Phospho-4-hydroxy-L-threonine => 4-Hydroxy-L-threonine + hydrogenphosphate  (cytosol)
   Genes: SEEN486_RS09385 or WP_000781110.1
   MetaNetX MNXR239

5. NAD-dependent threonine 4-phosphate dehydrogenase, EC 1.1.1.262
   Nicotinamide adenine dinucleotide + O-Phospho-4-hydroxy-L-threonine <=> 2-Amino-3-oxo-4-phosphonooxybutyrate + proton + Nicotinamide adenine dinucleotide - reduced  (cytosol)
   Genes: 858306.3.1646_6.peg
   MetaNetX MNXR85368

6. 4-hydroxythreonine-4-phosphate dehydrogenase, EC 1.1.1.262
   2-Amino-3-oxo-4-phosphonooxybutyrate + proton => 3-Amino-2-oxopropyl phosphate + Carbon dioxide  (cytosol)
   Genes: SEEN486_RS10210 or SEEN486_RS09825
   MetaNetX MNXR85587

7. pyridoxine 5-phosphate synthase, EC 2.6.99.2
   3-Amino-2-oxopropyl phosphate + 1-deoxy-D-xylulose 5-phosphate => 2 Water + proton + Pyridoxine 5-phosphate + hydrogenphosphate  (cytosol)
   Genes: 858306.3.677.peg
   MetaNetX MNXR8716

8. Pyridoxine 5-Phosphate Oxidase, EC 1.4.3.5
   O2 + Pyridoxine 5-phosphate => Hydrogen peroxide + Pyridoxal 5-phosphate  (cytosol)
   Genes: 858306.3.3719.peg
   MetaNetX MNXR4138

9. Pyridoxal 5-Phosphate Phosphatase, EC 3.1.3.74
   Water + Pyridoxal 5-phosphate => hydrogenphosphate + Pyridoxal  (cytosol)
   Genes: 858306.3.4314_16.peg
   Rhea 20536; KEGG R00173; MetaNetX MNXR103368

10. Pyridoxal Kinase, EC 2.7.1.35
   ATP + Pyridoxal => ADP + proton + Pyridoxal 5-phosphate  (cytosol)
   Genes: 858306.3.3717_11.peg or 858306.3.650_11.peg
   Rhea 10227; KEGG R00174; MetaNetX MNXR103361

11. pyridoxine 5-phosphate oxidase (anaerboic, EC 1.4.3.5
   Nicotinamide adenine dinucleotide + Pyridoxine 5-phosphate => proton + Nicotinamide adenine dinucleotide - reduced + Pyridoxal 5-phosphate  (cytosol)

12. 4-(phosphonooxy)threonine:NAD oxidoreductase
   Nicotinamide adenine dinucleotide + O-Phospho-4-hydroxy-L-threonine <=> 3-Amino-2-oxopropyl phosphate + Carbon dioxide + Nicotinamide adenine dinucleotide - reduced  (cytosol)
   Genes: SEEN486_RS09825 or SEEN486_RS10210

13. Pyridoxamine Kinase, EC 2.7.1.35
   ATP + Pyridoxamine => ADP + proton + Pyridoxamine 5-phosphate  (cytosol)
   Genes: (SEEN486_RS21590 or SEEN486_RS16575) or (WP_000241685.1 or SEEN486_RS09380)
   Rhea 25107; KEGG R02493; MetaNetX MNXR103357

14. Pyridoxamine 5-Phosphate Oxidase, EC 1.4.3.5
   Water + O2 + Pyridoxamine 5-phosphate => Hydrogen peroxide + Ammonium + Pyridoxal 5-phosphate  (cytosol)
   Genes: SEEN486_RS16565
   MetaNetX MNXR84084

15. Pyridoxine Kinase, EC 2.7.1.35
   ATP + Pyridoxine => ADP + proton + Pyridoxine 5-phosphate  (cytosol)
   Genes: (SEEN486_RS21590 or SEEN486_RS16575) or (WP_000241685.1 or SEEN486_RS09380)
   Rhea 25111; KEGG R01909; MetaNetX MNXR103362

Genes: SEEN486_RS09385, WP_000781110.1, SEEN486_RS10210, SEEN486_RS09825, SEEN486_RS15790, SEEN486_RS01615, WP_000218338.1, 858306.3.4580.peg, 858306.3.3719.peg, 858306.3.677.peg, 858306.3.3343_3.peg, 858306.3.1646_6.peg, SEEN486_RS16565, SEEN486_RS21590, SEEN486_RS16575, WP_000241685.1, SEEN486_RS09380, 858306.3.3717_11.peg, 858306.3.650_11.peg, 858306.3.4314_16.peg